Inositol phosphate metabolism in Saccharomyces cerevisiae S288C
Subsystem of The Consensus Genome-Scale Metabolic Model of Yeast (hongzhonglu/digital_cell_course), a genome-scale metabolic model of Saccharomyces cerevisiae S288C. It holds 134 reactions and 13 genes.

reaction | equation | compartment | EC | gene rule | PMID
r_0073: 4PP-IP5 depyrophosphorylation to IP6 | 4-diphospho-1D-myo-inositol pentakisphosphate + H2O => H+ + myo-inositol hexakisphosphate + phosphate | cytoplasm | 2.7.4.21, 2.7.4.24, 3.6.1.52, 3.6.1.60 | VIP1 [YLR410W] or DDP1 [YOR163W] | 17412958
r_0082: 5-diphosphoinositol-1,2,3,4,6-pentakisphosphate diphosphohydrolase | 5-diphospho-1D-myo-inositol pentakisphosphate + H2O => H+ + myo-inositol hexakisphosphate + phosphate | cytoplasm | 3.6.1.52, 3.6.1.60 | DDP1 [YOR163W] | 10419486
r_0092: 6PP-IP5 depyrophosphorylation to IP6 | 6-diphospho-1D-myo-inositol pentakisphosphate + H2O => H+ + myo-inositol hexakisphosphate + phosphate | cytoplasm | 2.7.4.21, 2.7.4.24, 3.6.1.52, 3.6.1.60 | VIP1 [YLR410W] or DDP1 [YOR163W] | 17412958
r_0357: diphosphoinositol-1,3,4,6-tetrakisphosphate diphosphohydrolase | 5,6-bis(diphospho)-1D-myo-inositol tetrakisphosphate + 3 H2O => 3 H+ + myo-inositol 1,3,4,5,6-pentakisphosphate + 3 phosphate | cytoplasm | 3.6.1.52, 3.6.1.60 | DDP1 [YOR163W] | 10419486
r_0758: myo-inositol-1-phosphate synthase | D-glucose 6-phosphate => 1D-myo-inositol 1-phosphate | cytoplasm | 5.5.1.4 | INO1 [YJL153C] | -
r_0757: myo-inositol 1-phosphatase | 1D-myo-inositol 1-phosphate + H2O => myo-inositol + phosphate | cytoplasm | 3.1.3.25 | INM2 [YDR287W] or INM1 [YHR046C] | 10844654
r_2454: PI synthase (1-16:0, 2-16:1), ER membrane | CDP-diacylglycerol (1-16:0, 2-16:1) + myo-inositol => 2 H+ + CMP + 1-phosphatidyl-1D-myo-inositol (1-16:0, 2-16:1) | endoplasmic reticulum membrane | 2.7.8.11 | PIS1 [YPR113W] | 22345606
r_2455: PI synthase (1-16:1, 2-16:1), ER membrane | CDP-diacylglycerol (1-16:1, 2-16:1) + myo-inositol => 2 H+ + CMP + 1-phosphatidyl-1D-myo-inositol (1-16:1, 2-16:1) | endoplasmic reticulum membrane | 2.7.8.11 | PIS1 [YPR113W] | 22345606
r_2456: PI synthase (1-18:0, 2-16:1), ER membrane | CDP-diacylglycerol (1-18:0, 2-16:1) + myo-inositol => 2 H+ + CMP + 1-phosphatidyl-1D-myo-inositol (1-18:0, 2-16:1) | endoplasmic reticulum membrane | 2.7.8.11 | PIS1 [YPR113W] | 22345606
r_2457: PI synthase (1-18:1, 2-16:1), ER membrane | CDP-diacylglycerol (1-18:1, 2-16:1) + myo-inositol => 2 H+ + CMP + 1-phosphatidyl-1D-myo-inositol (1-18:1, 2-16:1) | endoplasmic reticulum membrane | 2.7.8.11 | PIS1 [YPR113W] | 22345606
r_2458: PI synthase (1-16:0, 2-18:1), ER membrane | CDP-diacylglycerol (1-16:0, 2-18:1) + myo-inositol => 2 H+ + CMP + 1-phosphatidyl-1D-myo-inositol (1-16:0, 2-18:1) | endoplasmic reticulum membrane | 2.7.8.11 | PIS1 [YPR113W] | 22345606
r_2459: PI synthase (1-16:1, 2-18:1), ER membrane | CDP-diacylglycerol (1-16:1, 2-18:1) + myo-inositol => 2 H+ + CMP + 1-phosphatidyl-1D-myo-inositol (1-16:1, 2-18:1) | endoplasmic reticulum membrane | 2.7.8.11 | PIS1 [YPR113W] | 22345606
r_2460: PI synthase (1-18:0, 2-18:1), ER membrane | CDP-diacylglycerol (1-18:0, 2-18:1) + myo-inositol => 2 H+ + CMP + 1-phosphatidyl-1D-myo-inositol (1-18:0, 2-18:1) | endoplasmic reticulum membrane | 2.7.8.11 | PIS1 [YPR113W] | 22345606
r_2461: PI synthase (1-18:1, 2-18:1), ER membrane | CDP-diacylglycerol (1-18:1, 2-18:1) + myo-inositol => 2 H+ + CMP + 1-phosphatidyl-1D-myo-inositol (1-18:1, 2-18:1) | endoplasmic reticulum membrane | 2.7.8.11 | PIS1 [YPR113W] | 22345606
r_2844: phosphatidylinositol 4-kinase (1-16:0, 2-16:1), nucleus | ATP + H+ + 1-phosphatidyl-1D-myo-inositol (1-16:0, 2-16:1) => ADP + 1-phosphatidyl-1D-myo-inositol 4-phosphate (1-16:0, 2-16:1) | nucleus | 2.7.1.67 | PIK1 [YNL267W] | 22345606
r_2860: PI 4-P 5-kinase (1-16:0, 2-16:1), nucleus | ATP + H+ + 1-phosphatidyl-1D-myo-inositol 4-phosphate (1-16:0, 2-16:1) => ADP + 1-phosphatidyl-1D-myo-inositol 4,5-bisphosphate (1-16:0, 2-16:1) | nucleus | 2.7.1.68 | MSS4 [YDR208W] | 22345606
r_2845: phosphatidylinositol 4-kinase (1-16:1, 2-16:1), nucleus | ATP + H+ + 1-phosphatidyl-1D-myo-inositol (1-16:1, 2-16:1) => ADP + 1-phosphatidyl-1D-myo-inositol 4-phosphate (1-16:1, 2-16:1) | nucleus | 2.7.1.67 | PIK1 [YNL267W] | 22345606
r_2861: PI 4-P 5-kinase (1-16:1, 2-16:1), nucleus | ATP + H+ + 1-phosphatidyl-1D-myo-inositol 4-phosphate (1-16:1, 2-16:1) => ADP + 1-phosphatidyl-1D-myo-inositol 4,5-bisphosphate (1-16:1, 2-16:1) | nucleus | 2.7.1.68 | MSS4 [YDR208W] | 22345606
r_2846: phosphatidylinositol 4-kinase (1-18:0, 2-16:1), nucleus | ATP + H+ + 1-phosphatidyl-1D-myo-inositol (1-18:0, 2-16:1) => ADP + 1-phosphatidyl-1D-myo-inositol 4-phosphate (1-18:0, 2-16:1) | nucleus | 2.7.1.67 | PIK1 [YNL267W] | 22345606
r_2862: PI 4-P 5-kinase (1-18:0, 2-16:1), nucleus | ATP + H+ + 1-phosphatidyl-1D-myo-inositol 4-phosphate (1-18:0, 2-16:1) => ADP + 1-phosphatidyl-1D-myo-inositol 4,5-bisphosphate (1-18:0, 2-16:1) | nucleus | 2.7.1.68 | MSS4 [YDR208W] | 22345606
r_2847: phosphatidylinositol 4-kinase (1-18:1, 2-16:1), nucleus | ATP + H+ + 1-phosphatidyl-1D-myo-inositol (1-18:1, 2-16:1) => ADP + 1-phosphatidyl-1D-myo-inositol 4-phosphate (1-18:1, 2-16:1) | nucleus | 2.7.1.67 | PIK1 [YNL267W] | 22345606
r_2863: PI 4-P 5-kinase (1-18:1, 2-16:1), nucleus | ATP + H+ + 1-phosphatidyl-1D-myo-inositol 4-phosphate (1-18:1, 2-16:1) => ADP + 1-phosphatidyl-1D-myo-inositol 4,5-bisphosphate (1-18:1, 2-16:1) | nucleus | 2.7.1.68 | MSS4 [YDR208W] | 22345606
r_2848: phosphatidylinositol 4-kinase (1-16:0, 2-18:1), nucleus | ATP + H+ + 1-phosphatidyl-1D-myo-inositol (1-16:0, 2-18:1) => ADP + 1-phosphatidyl-1D-myo-inositol 4-phosphate (1-16:0, 2-18:1) | nucleus | 2.7.1.67 | PIK1 [YNL267W] | 22345606
r_2864: PI 4-P 5-kinase (1-16:0, 2-18:1), nucleus | ATP + H+ + 1-phosphatidyl-1D-myo-inositol 4-phosphate (1-16:0, 2-18:1) => ADP + 1-phosphatidyl-1D-myo-inositol 4,5-bisphosphate (1-16:0, 2-18:1) | nucleus | 2.7.1.68 | MSS4 [YDR208W] | 22345606
r_2849: phosphatidylinositol 4-kinase (1-16:1, 2-18:1), nucleus | ATP + H+ + 1-phosphatidyl-1D-myo-inositol (1-16:1, 2-18:1) => ADP + 1-phosphatidyl-1D-myo-inositol 4-phosphate (1-16:1, 2-18:1) | nucleus | 2.7.1.67 | PIK1 [YNL267W] | 22345606
r_2865: PI 4-P 5-kinase (1-16:1, 2-18:1), nucleus | ATP + H+ + 1-phosphatidyl-1D-myo-inositol 4-phosphate (1-16:1, 2-18:1) => ADP + 1-phosphatidyl-1D-myo-inositol 4,5-bisphosphate (1-16:1, 2-18:1) | nucleus | 2.7.1.68 | MSS4 [YDR208W] | 22345606
r_2850: phosphatidylinositol 4-kinase (1-18:0, 2-18:1), nucleus | ATP + H+ + 1-phosphatidyl-1D-myo-inositol (1-18:0, 2-18:1) => ADP + 1-phosphatidyl-1D-myo-inositol 4-phosphate (1-18:0, 2-18:1) | nucleus | 2.7.1.67 | PIK1 [YNL267W] | 22345606
r_2866: PI 4-P 5-kinase (1-18:0, 2-18:1), nucleus | ATP + H+ + 1-phosphatidyl-1D-myo-inositol 4-phosphate (1-18:0, 2-18:1) => ADP + 1-phosphatidyl-1D-myo-inositol 4,5-bisphosphate (1-18:0, 2-18:1) | nucleus | 2.7.1.68 | MSS4 [YDR208W] | 22345606
r_2851: phosphatidylinositol 4-kinase (1-18:1, 2-18:1), nucleus | ATP + H+ + 1-phosphatidyl-1D-myo-inositol (1-18:1, 2-18:1) => ADP + 1-phosphatidyl-1D-myo-inositol 4-phosphate (1-18:1, 2-18:1) | nucleus | 2.7.1.67 | PIK1 [YNL267W] | 22345606
r_2867: PI 4-P 5-kinase (1-18:1, 2-18:1), nucleus | ATP + H+ + 1-phosphatidyl-1D-myo-inositol 4-phosphate (1-18:1, 2-18:1) => ADP + 1-phosphatidyl-1D-myo-inositol 4,5-bisphosphate (1-18:1, 2-18:1) | nucleus | 2.7.1.68 | MSS4 [YDR208W] | 22345606
r_3128: PI 3-P phosphatase (1-16:0, 2-16:1), ER membrane | H2O + 1-phosphatidyl-1D-myo-inositol 3-phosphate (1-16:0, 2-16:1) => 2 H+ + phosphate + 1-phosphatidyl-1D-myo-inositol (1-16:0, 2-16:1) | endoplasmic reticulum membrane | 3.1.3.- | SAC1 [YKL212W] | 22345606
r_3129: PI 3-P phosphatase (1-16:1, 2-16:1), ER membrane | H2O + 1-phosphatidyl-1D-myo-inositol 3-phosphate (1-16:1, 2-16:1) => 2 H+ + phosphate + 1-phosphatidyl-1D-myo-inositol (1-16:1, 2-16:1) | endoplasmic reticulum membrane | 3.1.3.- | SAC1 [YKL212W] | 22345606
r_3130: PI 3-P phosphatase (1-18:0, 2-16:1), ER membrane | H2O + 1-phosphatidyl-1D-myo-inositol 3-phosphate (1-18:0, 2-16:1) => 2 H+ + phosphate + 1-phosphatidyl-1D-myo-inositol (1-18:0, 2-16:1) | endoplasmic reticulum membrane | 3.1.3.- | SAC1 [YKL212W] | 22345606
r_3131: PI 3-P phosphatase (1-18:1, 2-16:1), ER membrane | H2O + 1-phosphatidyl-1D-myo-inositol 3-phosphate (1-18:1, 2-16:1) => 2 H+ + phosphate + 1-phosphatidyl-1D-myo-inositol (1-18:1, 2-16:1) | endoplasmic reticulum membrane | 3.1.3.- | SAC1 [YKL212W] | 22345606
r_3132: PI 3-P phosphatase (1-16:0, 2-18:1), ER membrane | H2O + 1-phosphatidyl-1D-myo-inositol 3-phosphate (1-16:0, 2-18:1) => 2 H+ + phosphate + 1-phosphatidyl-1D-myo-inositol (1-16:0, 2-18:1) | endoplasmic reticulum membrane | 3.1.3.- | SAC1 [YKL212W] | 22345606
r_3133: PI 3-P phosphatase (1-16:1, 2-18:1), ER membrane | H2O + 1-phosphatidyl-1D-myo-inositol 3-phosphate (1-16:1, 2-18:1) => 2 H+ + phosphate + 1-phosphatidyl-1D-myo-inositol (1-16:1, 2-18:1) | endoplasmic reticulum membrane | 3.1.3.- | SAC1 [YKL212W] | 22345606
r_3134: PI 3-P phosphatase (1-18:0, 2-18:1), ER membrane | H2O + 1-phosphatidyl-1D-myo-inositol 3-phosphate (1-18:0, 2-18:1) => 2 H+ + phosphate + 1-phosphatidyl-1D-myo-inositol (1-18:0, 2-18:1) | endoplasmic reticulum membrane | 3.1.3.- | SAC1 [YKL212W] | 22345606
r_3135: PI 3-P phosphatase (1-18:1, 2-18:1), ER membrane | H2O + 1-phosphatidyl-1D-myo-inositol 3-phosphate (1-18:1, 2-18:1) => 2 H+ + phosphate + 1-phosphatidyl-1D-myo-inositol (1-18:1, 2-18:1) | endoplasmic reticulum membrane | 3.1.3.- | SAC1 [YKL212W] | 22345606
r_3136: PI 3-P phosphatase (1-16:0, 2-16:1), Golgi membrane | H2O + 1-phosphatidyl-1D-myo-inositol 3-phosphate (1-16:0, 2-16:1) => phosphate + 2 H+ + 1-phosphatidyl-1D-myo-inositol (1-16:0, 2-16:1) | Golgi membrane | 3.1.3.- | SAC1 [YKL212W] | 22345606
r_3137: PI 3-P phosphatase (1-16:1, 2-16:1), Golgi membrane | H2O + 1-phosphatidyl-1D-myo-inositol 3-phosphate (1-16:1, 2-16:1) => phosphate + 2 H+ + 1-phosphatidyl-1D-myo-inositol (1-16:1, 2-16:1) | Golgi membrane | 3.1.3.- | SAC1 [YKL212W] | 22345606
r_3138: PI 3-P phosphatase (1-18:0, 2-16:1), Golgi membrane | H2O + 1-phosphatidyl-1D-myo-inositol 3-phosphate (1-18:0, 2-16:1) => phosphate + 2 H+ + 1-phosphatidyl-1D-myo-inositol (1-18:0, 2-16:1) | Golgi membrane | 3.1.3.- | SAC1 [YKL212W] | 22345606
r_3139: PI 3-P phosphatase (1-18:1, 2-16:1), Golgi membrane | H2O + 1-phosphatidyl-1D-myo-inositol 3-phosphate (1-18:1, 2-16:1) => phosphate + 2 H+ + 1-phosphatidyl-1D-myo-inositol (1-18:1, 2-16:1) | Golgi membrane | 3.1.3.- | SAC1 [YKL212W] | 22345606
r_3140: PI 3-P phosphatase (1-16:0, 2-18:1), Golgi membrane | H2O + 1-phosphatidyl-1D-myo-inositol 3-phosphate (1-16:0, 2-18:1) => phosphate + 2 H+ + 1-phosphatidyl-1D-myo-inositol (1-16:0, 2-18:1) | Golgi membrane | 3.1.3.- | SAC1 [YKL212W] | 22345606
r_3141: PI 3-P phosphatase (1-16:1, 2-18:1), Golgi membrane | H2O + 1-phosphatidyl-1D-myo-inositol 3-phosphate (1-16:1, 2-18:1) => phosphate + 2 H+ + 1-phosphatidyl-1D-myo-inositol (1-16:1, 2-18:1) | Golgi membrane | 3.1.3.- | SAC1 [YKL212W] | 22345606
r_3142: PI 3-P phosphatase (1-18:0, 2-18:1), Golgi membrane | H2O + 1-phosphatidyl-1D-myo-inositol 3-phosphate (1-18:0, 2-18:1) => phosphate + 2 H+ + 1-phosphatidyl-1D-myo-inositol (1-18:0, 2-18:1) | Golgi membrane | 3.1.3.- | SAC1 [YKL212W] | 22345606
r_3143: PI 3-P phosphatase (1-18:1, 2-18:1), Golgi membrane | H2O + 1-phosphatidyl-1D-myo-inositol 3-phosphate (1-18:1, 2-18:1) => phosphate + 2 H+ + 1-phosphatidyl-1D-myo-inositol (1-18:1, 2-18:1) | Golgi membrane | 3.1.3.- | SAC1 [YKL212W] | 22345606
r_3160: PI 4-P phosphatase (1-16:0, 2-16:1), ER membrane | H2O + 1-phosphatidyl-1D-myo-inositol 4-phosphate (1-16:0, 2-16:1) => 2 H+ + phosphate + 1-phosphatidyl-1D-myo-inositol (1-16:0, 2-16:1) | endoplasmic reticulum membrane | 3.1.3.- | SAC1 [YKL212W] | 22345606
r_3161: PI 4-P phosphatase (1-16:1, 2-16:1), ER membrane | H2O + 1-phosphatidyl-1D-myo-inositol 4-phosphate (1-16:1, 2-16:1) => 2 H+ + phosphate + 1-phosphatidyl-1D-myo-inositol (1-16:1, 2-16:1) | endoplasmic reticulum membrane | 3.1.3.- | SAC1 [YKL212W] | 22345606
r_3162: PI 4-P phosphatase (1-18:0, 2-16:1), ER membrane | H2O + 1-phosphatidyl-1D-myo-inositol 4-phosphate (1-18:0, 2-16:1) => 2 H+ + phosphate + 1-phosphatidyl-1D-myo-inositol (1-18:0, 2-16:1) | endoplasmic reticulum membrane | 3.1.3.- | SAC1 [YKL212W] | 22345606
r_3163: PI 4-P phosphatase (1-18:1, 2-16:1), ER membrane | H2O + 1-phosphatidyl-1D-myo-inositol 4-phosphate (1-18:1, 2-16:1) => 2 H+ + phosphate + 1-phosphatidyl-1D-myo-inositol (1-18:1, 2-16:1) | endoplasmic reticulum membrane | 3.1.3.- | SAC1 [YKL212W] | 22345606
r_3164: PI 4-P phosphatase (1-16:0, 2-18:1), ER membrane | H2O + 1-phosphatidyl-1D-myo-inositol 4-phosphate (1-16:0, 2-18:1) => 2 H+ + phosphate + 1-phosphatidyl-1D-myo-inositol (1-16:0, 2-18:1) | endoplasmic reticulum membrane | 3.1.3.- | SAC1 [YKL212W] | 22345606
r_3165: PI 4-P phosphatase (1-16:1, 2-18:1), ER membrane | H2O + 1-phosphatidyl-1D-myo-inositol 4-phosphate (1-16:1, 2-18:1) => 2 H+ + phosphate + 1-phosphatidyl-1D-myo-inositol (1-16:1, 2-18:1) | endoplasmic reticulum membrane | 3.1.3.- | SAC1 [YKL212W] | 22345606
r_3166: PI 4-P phosphatase (1-18:0, 2-18:1), ER membrane | H2O + 1-phosphatidyl-1D-myo-inositol 4-phosphate (1-18:0, 2-18:1) => 2 H+ + phosphate + 1-phosphatidyl-1D-myo-inositol (1-18:0, 2-18:1) | endoplasmic reticulum membrane | 3.1.3.- | SAC1 [YKL212W] | 22345606
r_3167: PI 4-P phosphatase (1-18:1, 2-18:1), ER membrane | H2O + 1-phosphatidyl-1D-myo-inositol 4-phosphate (1-18:1, 2-18:1) => 2 H+ + phosphate + 1-phosphatidyl-1D-myo-inositol (1-18:1, 2-18:1) | endoplasmic reticulum membrane | 3.1.3.- | SAC1 [YKL212W] | 22345606
r_3168: PI 4-P phosphatase (1-16:0, 2-16:1), Golgi membrane | H2O + 1-phosphatidyl-1D-myo-inositol 4-phosphate (1-16:0, 2-16:1) => phosphate + 2 H+ + 1-phosphatidyl-1D-myo-inositol (1-16:0, 2-16:1) | Golgi membrane | 3.1.3.- | SAC1 [YKL212W] | 22345606
r_3169: PI 4-P phosphatase (1-16:1, 2-16:1), Golgi membrane | H2O + 1-phosphatidyl-1D-myo-inositol 4-phosphate (1-16:1, 2-16:1) => phosphate + 2 H+ + 1-phosphatidyl-1D-myo-inositol (1-16:1, 2-16:1) | Golgi membrane | 3.1.3.- | SAC1 [YKL212W] | 22345606
r_3170: PI 4-P phosphatase (1-18:0, 2-16:1), Golgi membrane | H2O + 1-phosphatidyl-1D-myo-inositol 4-phosphate (1-18:0, 2-16:1) => phosphate + 2 H+ + 1-phosphatidyl-1D-myo-inositol (1-18:0, 2-16:1) | Golgi membrane | 3.1.3.- | SAC1 [YKL212W] | 22345606
r_3171: PI 4-P phosphatase (1-18:1, 2-16:1), Golgi membrane | H2O + 1-phosphatidyl-1D-myo-inositol 4-phosphate (1-18:1, 2-16:1) => phosphate + 2 H+ + 1-phosphatidyl-1D-myo-inositol (1-18:1, 2-16:1) | Golgi membrane | 3.1.3.- | SAC1 [YKL212W] | 22345606
r_3172: PI 4-P phosphatase (1-16:0, 2-18:1), Golgi membrane | H2O + 1-phosphatidyl-1D-myo-inositol 4-phosphate (1-16:0, 2-18:1) => phosphate + 2 H+ + 1-phosphatidyl-1D-myo-inositol (1-16:0, 2-18:1) | Golgi membrane | 3.1.3.- | SAC1 [YKL212W] | 22345606
r_3173: PI 4-P phosphatase (1-16:1, 2-18:1), Golgi membrane | H2O + 1-phosphatidyl-1D-myo-inositol 4-phosphate (1-16:1, 2-18:1) => phosphate + 2 H+ + 1-phosphatidyl-1D-myo-inositol (1-16:1, 2-18:1) | Golgi membrane | 3.1.3.- | SAC1 [YKL212W] | 22345606
r_3174: PI 4-P phosphatase (1-18:0, 2-18:1), Golgi membrane | H2O + 1-phosphatidyl-1D-myo-inositol 4-phosphate (1-18:0, 2-18:1) => phosphate + 2 H+ + 1-phosphatidyl-1D-myo-inositol (1-18:0, 2-18:1) | Golgi membrane | 3.1.3.- | SAC1 [YKL212W] | 22345606
r_3175: PI 4-P phosphatase (1-18:1, 2-18:1), Golgi membrane | H2O + 1-phosphatidyl-1D-myo-inositol 4-phosphate (1-18:1, 2-18:1) => phosphate + 2 H+ + 1-phosphatidyl-1D-myo-inositol (1-18:1, 2-18:1) | Golgi membrane | 3.1.3.- | SAC1 [YKL212W] | 22345606
r_3176: PI 3,5-P2 phosphatase (1-16:0, 2-16:1), cell envelope | H2O + 1-phosphatidyl-1D-myo-inositol 3,5-bisphosphate (1-16:0, 2-16:1) => 2 H+ + 1-phosphatidyl-1D-myo-inositol 3-phosphate (1-16:0, 2-16:1) + phosphate | cell envelope | 3.1.3.-, 3.1.3.36 | INP52 [YNL106C] or INP53 [YOR109W] | 22345606
r_3112: PI 3-P phosphatase (1-16:0, 2-16:1), cell envelope | H2O + 1-phosphatidyl-1D-myo-inositol 3-phosphate (1-16:0, 2-16:1) => 2 H+ + 1-phosphatidyl-1D-myo-inositol (1-16:0, 2-16:1) + phosphate | cell envelope | 3.1.3.-, 3.1.3.36 | INP52 [YNL106C] or INP53 [YOR109W] | 22345606
r_3177: PI 3,5-P2 phosphatase (1-16:1, 2-16:1), cell envelope | H2O + 1-phosphatidyl-1D-myo-inositol 3,5-bisphosphate (1-16:1, 2-16:1) => 2 H+ + phosphate + 1-phosphatidyl-1D-myo-inositol 3-phosphate (1-16:1, 2-16:1) | cell envelope | 3.1.3.-, 3.1.3.36 | INP52 [YNL106C] or INP53 [YOR109W] | 22345606
r_3113: PI 3-P phosphatase (1-16:1, 2-16:1), cell envelope | H2O + 1-phosphatidyl-1D-myo-inositol 3-phosphate (1-16:1, 2-16:1) => 2 H+ + 1-phosphatidyl-1D-myo-inositol (1-16:1, 2-16:1) + phosphate | cell envelope | 3.1.3.-, 3.1.3.36 | INP52 [YNL106C] or INP53 [YOR109W] | 22345606
r_3178: PI 3,5-P2 phosphatase (1-18:0, 2-16:1), cell envelope | H2O + 1-phosphatidyl-1D-myo-inositol 3,5-bisphosphate (1-18:0, 2-16:1) => 2 H+ + phosphate + 1-phosphatidyl-1D-myo-inositol 3-phosphate (1-18:0, 2-16:1) | cell envelope | 3.1.3.-, 3.1.3.36 | INP52 [YNL106C] or INP53 [YOR109W] | 22345606
r_3114: PI 3-P phosphatase (1-18:0, 2-16:1), cell envelope | H2O + 1-phosphatidyl-1D-myo-inositol 3-phosphate (1-18:0, 2-16:1) => 2 H+ + 1-phosphatidyl-1D-myo-inositol (1-18:0, 2-16:1) + phosphate | cell envelope | 3.1.3.-, 3.1.3.36 | INP52 [YNL106C] or INP53 [YOR109W] | 22345606
r_3179: PI 3,5-P2 phosphatase (1-18:1, 2-16:1), cell envelope | H2O + 1-phosphatidyl-1D-myo-inositol 3,5-bisphosphate (1-18:1, 2-16:1) => 2 H+ + phosphate + 1-phosphatidyl-1D-myo-inositol 3-phosphate (1-18:1, 2-16:1) | cell envelope | 3.1.3.-, 3.1.3.36 | INP52 [YNL106C] or INP53 [YOR109W] | 22345606
r_3115: PI 3-P phosphatase (1-18:1, 2-16:1), cell envelope | H2O + 1-phosphatidyl-1D-myo-inositol 3-phosphate (1-18:1, 2-16:1) => 2 H+ + 1-phosphatidyl-1D-myo-inositol (1-18:1, 2-16:1) + phosphate | cell envelope | 3.1.3.-, 3.1.3.36 | INP52 [YNL106C] or INP53 [YOR109W] | 22345606
r_3180: PI 3,5-P2 phosphatase (1-16:0, 2-18:1), cell envelope | H2O + 1-phosphatidyl-1D-myo-inositol 3,5-bisphosphate (1-16:0, 2-18:1) => 2 H+ + phosphate + 1-phosphatidyl-1D-myo-inositol 3-phosphate (1-16:0, 2-18:1) | cell envelope | 3.1.3.-, 3.1.3.36 | INP52 [YNL106C] or INP53 [YOR109W] | 22345606
r_3116: PI 3-P phosphatase (1-16:0, 2-18:1), cell envelope | H2O + 1-phosphatidyl-1D-myo-inositol 3-phosphate (1-16:0, 2-18:1) => 2 H+ + 1-phosphatidyl-1D-myo-inositol (1-16:0, 2-18:1) + phosphate | cell envelope | 3.1.3.-, 3.1.3.36 | INP52 [YNL106C] or INP53 [YOR109W] | 22345606
r_3181: PI 3,5-P2 phosphatase (1-16:1, 2-18:1), cell envelope | H2O + 1-phosphatidyl-1D-myo-inositol 3,5-bisphosphate (1-16:1, 2-18:1) => 2 H+ + phosphate + 1-phosphatidyl-1D-myo-inositol 3-phosphate (1-16:1, 2-18:1) | cell envelope | 3.1.3.-, 3.1.3.36 | INP52 [YNL106C] or INP53 [YOR109W] | 22345606
r_3117: PI 3-P phosphatase (1-16:1, 2-18:1), cell envelope | H2O + 1-phosphatidyl-1D-myo-inositol 3-phosphate (1-16:1, 2-18:1) => 2 H+ + 1-phosphatidyl-1D-myo-inositol (1-16:1, 2-18:1) + phosphate | cell envelope | 3.1.3.-, 3.1.3.36 | INP52 [YNL106C] or INP53 [YOR109W] | 22345606
r_3182: PI 3,5-P2 phosphatase (1-18:0, 2-18:1), cell envelope | H2O + 1-phosphatidyl-1D-myo-inositol 3,5-bisphosphate (1-18:0, 2-18:1) => 2 H+ + phosphate + 1-phosphatidyl-1D-myo-inositol 3-phosphate (1-18:0, 2-18:1) | cell envelope | 3.1.3.-, 3.1.3.36 | INP52 [YNL106C] or INP53 [YOR109W] | 22345606
r_3118: PI 3-P phosphatase (1-18:0, 2-18:1), cell envelope | H2O + 1-phosphatidyl-1D-myo-inositol 3-phosphate (1-18:0, 2-18:1) => 2 H+ + 1-phosphatidyl-1D-myo-inositol (1-18:0, 2-18:1) + phosphate | cell envelope | 3.1.3.-, 3.1.3.36 | INP52 [YNL106C] or INP53 [YOR109W] | 22345606
r_3183: PI 3,5-P2 phosphatase (1-18:1, 2-18:1), cell envelope | H2O + 1-phosphatidyl-1D-myo-inositol 3,5-bisphosphate (1-18:1, 2-18:1) => 2 H+ + phosphate + 1-phosphatidyl-1D-myo-inositol 3-phosphate (1-18:1, 2-18:1) | cell envelope | 3.1.3.-, 3.1.3.36 | INP52 [YNL106C] or INP53 [YOR109W] | 22345606
r_3119: PI 3-P phosphatase (1-18:1, 2-18:1), cell envelope | H2O + 1-phosphatidyl-1D-myo-inositol 3-phosphate (1-18:1, 2-18:1) => 2 H+ + 1-phosphatidyl-1D-myo-inositol (1-18:1, 2-18:1) + phosphate | cell envelope | 3.1.3.-, 3.1.3.36 | INP52 [YNL106C] or INP53 [YOR109W] | 22345606
r_3184: PI 3,5-P2 phosphatase (1-16:0, 2-16:1), cytoplasm | H2O + 1-phosphatidyl-1D-myo-inositol 3,5-bisphosphate (1-16:0, 2-16:1) => 2 H+ + phosphate + 1-phosphatidyl-1D-myo-inositol 3-phosphate (1-16:0, 2-16:1) | cytoplasm | 3.1.3.-, 3.1.3.36 | INP52 [YNL106C] or INP53 [YOR109W] | 22345606
r_3120: PI 3-P phosphatase (1-16:0, 2-16:1), cytoplasm | H2O + 1-phosphatidyl-1D-myo-inositol 3-phosphate (1-16:0, 2-16:1) => 2 H+ + phosphate + 1-phosphatidyl-1D-myo-inositol (1-16:0, 2-16:1) | cytoplasm | 3.1.3.-, 3.1.3.36, 3.1.3.64 | YMR1 [YJR110W] or INP52 [YNL106C] or INP53 [YOR109W] | 22345606
r_3185: PI 3,5-P2 phosphatase (1-16:1, 2-16:1), cytoplasm | H2O + 1-phosphatidyl-1D-myo-inositol 3,5-bisphosphate (1-16:1, 2-16:1) => 2 H+ + phosphate + 1-phosphatidyl-1D-myo-inositol 3-phosphate (1-16:1, 2-16:1) | cytoplasm | 3.1.3.-, 3.1.3.36 | INP52 [YNL106C] or INP53 [YOR109W] | 22345606
r_3121: PI 3-P phosphatase (1-16:1, 2-16:1), cytoplasm | H2O + 1-phosphatidyl-1D-myo-inositol 3-phosphate (1-16:1, 2-16:1) => 2 H+ + phosphate + 1-phosphatidyl-1D-myo-inositol (1-16:1, 2-16:1) | cytoplasm | 3.1.3.-, 3.1.3.36, 3.1.3.64 | YMR1 [YJR110W] or INP52 [YNL106C] or INP53 [YOR109W] | 22345606
r_3186: PI 3,5-P2 phosphatase (1-18:0, 2-16:1), cytoplasm | H2O + 1-phosphatidyl-1D-myo-inositol 3,5-bisphosphate (1-18:0, 2-16:1) => 2 H+ + phosphate + 1-phosphatidyl-1D-myo-inositol 3-phosphate (1-18:0, 2-16:1) | cytoplasm | 3.1.3.-, 3.1.3.36 | INP52 [YNL106C] or INP53 [YOR109W] | 22345606
r_3122: PI 3-P phosphatase (1-18:0, 2-16:1), cytoplasm | H2O + 1-phosphatidyl-1D-myo-inositol 3-phosphate (1-18:0, 2-16:1) => 2 H+ + phosphate + 1-phosphatidyl-1D-myo-inositol (1-18:0, 2-16:1) | cytoplasm | 3.1.3.-, 3.1.3.36, 3.1.3.64 | YMR1 [YJR110W] or INP52 [YNL106C] or INP53 [YOR109W] | 22345606
r_3187: PI 3,5-P2 phosphatase (1-18:1, 2-16:1), cytoplasm | H2O + 1-phosphatidyl-1D-myo-inositol 3,5-bisphosphate (1-18:1, 2-16:1) => 2 H+ + phosphate + 1-phosphatidyl-1D-myo-inositol 3-phosphate (1-18:1, 2-16:1) | cytoplasm | 3.1.3.-, 3.1.3.36 | INP52 [YNL106C] or INP53 [YOR109W] | 22345606
r_3123: PI 3-P phosphatase (1-18:1, 2-16:1), cytoplasm | H2O + 1-phosphatidyl-1D-myo-inositol 3-phosphate (1-18:1, 2-16:1) => 2 H+ + phosphate + 1-phosphatidyl-1D-myo-inositol (1-18:1, 2-16:1) | cytoplasm | 3.1.3.-, 3.1.3.36, 3.1.3.64 | YMR1 [YJR110W] or INP52 [YNL106C] or INP53 [YOR109W] | 22345606
r_3188: PI 3,5-P2 phosphatase (1-16:0, 2-18:1), cytoplasm | H2O + 1-phosphatidyl-1D-myo-inositol 3,5-bisphosphate (1-16:0, 2-18:1) => 2 H+ + phosphate + 1-phosphatidyl-1D-myo-inositol 3-phosphate (1-16:0, 2-18:1) | cytoplasm | 3.1.3.-, 3.1.3.36 | INP52 [YNL106C] or INP53 [YOR109W] | 22345606
r_3124: PI 3-P phosphatase (1-16:0, 2-18:1), cytoplasm | H2O + 1-phosphatidyl-1D-myo-inositol 3-phosphate (1-16:0, 2-18:1) => 2 H+ + phosphate + 1-phosphatidyl-1D-myo-inositol (1-16:0, 2-18:1) | cytoplasm | 3.1.3.-, 3.1.3.36, 3.1.3.64 | YMR1 [YJR110W] or INP52 [YNL106C] or INP53 [YOR109W] | 22345606
r_3189: PI 3,5-P2 phosphatase (1-16:1, 2-18:1), cytoplasm | H2O + 1-phosphatidyl-1D-myo-inositol 3,5-bisphosphate (1-16:1, 2-18:1) => 2 H+ + phosphate + 1-phosphatidyl-1D-myo-inositol 3-phosphate (1-16:1, 2-18:1) | cytoplasm | 3.1.3.-, 3.1.3.36 | INP52 [YNL106C] or INP53 [YOR109W] | 22345606
r_3125: PI 3-P phosphatase (1-16:1, 2-18:1), cytoplasm | H2O + 1-phosphatidyl-1D-myo-inositol 3-phosphate (1-16:1, 2-18:1) => 2 H+ + phosphate + 1-phosphatidyl-1D-myo-inositol (1-16:1, 2-18:1) | cytoplasm | 3.1.3.-, 3.1.3.36, 3.1.3.64 | YMR1 [YJR110W] or INP52 [YNL106C] or INP53 [YOR109W] | 22345606
r_3190: PI 3,5-P2 phosphatase (1-18:0, 2-18:1), cytoplasm | H2O + 1-phosphatidyl-1D-myo-inositol 3,5-bisphosphate (1-18:0, 2-18:1) => 2 H+ + phosphate + 1-phosphatidyl-1D-myo-inositol 3-phosphate (1-18:0, 2-18:1) | cytoplasm | 3.1.3.-, 3.1.3.36 | INP52 [YNL106C] or INP53 [YOR109W] | 22345606
r_3126: PI 3-P phosphatase (1-18:0, 2-18:1), cytoplasm | H2O + 1-phosphatidyl-1D-myo-inositol 3-phosphate (1-18:0, 2-18:1) => 2 H+ + phosphate + 1-phosphatidyl-1D-myo-inositol (1-18:0, 2-18:1) | cytoplasm | 3.1.3.-, 3.1.3.36, 3.1.3.64 | YMR1 [YJR110W] or INP52 [YNL106C] or INP53 [YOR109W] | 22345606
r_3191: PI 3,5-P2 phosphatase (1-18:1, 2-18:1), cytoplasm | H2O + 1-phosphatidyl-1D-myo-inositol 3,5-bisphosphate (1-18:1, 2-18:1) => 2 H+ + phosphate + 1-phosphatidyl-1D-myo-inositol 3-phosphate (1-18:1, 2-18:1) | cytoplasm | 3.1.3.-, 3.1.3.36 | INP52 [YNL106C] or INP53 [YOR109W] | 22345606
r_3127: PI 3-P phosphatase (1-18:1, 2-18:1), cytoplasm | H2O + 1-phosphatidyl-1D-myo-inositol 3-phosphate (1-18:1, 2-18:1) => 2 H+ + phosphate + 1-phosphatidyl-1D-myo-inositol (1-18:1, 2-18:1) | cytoplasm | 3.1.3.-, 3.1.3.36, 3.1.3.64 | YMR1 [YJR110W] or INP52 [YNL106C] or INP53 [YOR109W] | 22345606
r_3200: PI 4,5-P2 phosphatase (1-16:0, 2-16:1), cytoplasm | H2O + 1-phosphatidyl-1D-myo-inositol 4,5-bisphosphate (1-16:0, 2-16:1) => 2 H+ + phosphate + 1-phosphatidyl-1D-myo-inositol 4-phosphate (1-16:0, 2-16:1) | cytoplasm | 3.1.3.-, 3.1.3.36 | INP51 [YIL002C] or INP52 [YNL106C] or INP53 [YOR109W] | 22345606
r_3152: PI 4-P phosphatase (1-16:0, 2-16:1), cytoplasm | H2O + 1-phosphatidyl-1D-myo-inositol 4-phosphate (1-16:0, 2-16:1) => 2 H+ + phosphate + 1-phosphatidyl-1D-myo-inositol (1-16:0, 2-16:1) | cytoplasm | 3.1.3.-, 3.1.3.36 | INP52 [YNL106C] or INP53 [YOR109W] | 22345606
r_3201: PI 4,5-P2 phosphatase (1-16:1, 2-16:1), cytoplasm | H2O + 1-phosphatidyl-1D-myo-inositol 4,5-bisphosphate (1-16:1, 2-16:1) => 2 H+ + phosphate + 1-phosphatidyl-1D-myo-inositol 4-phosphate (1-16:1, 2-16:1) | cytoplasm | 3.1.3.-, 3.1.3.36 | INP51 [YIL002C] or INP52 [YNL106C] or INP53 [YOR109W] | 22345606
r_3153: PI 4-P phosphatase (1-16:1, 2-16:1), cytoplasm | H2O + 1-phosphatidyl-1D-myo-inositol 4-phosphate (1-16:1, 2-16:1) => 2 H+ + phosphate + 1-phosphatidyl-1D-myo-inositol (1-16:1, 2-16:1) | cytoplasm | 3.1.3.-, 3.1.3.36 | INP52 [YNL106C] or INP53 [YOR109W] | 22345606
r_3202: PI 4,5-P2 phosphatase (1-18:0, 2-16:1), cytoplasm | H2O + 1-phosphatidyl-1D-myo-inositol 4,5-bisphosphate (1-18:0, 2-16:1) => 2 H+ + phosphate + 1-phosphatidyl-1D-myo-inositol 4-phosphate (1-18:0, 2-16:1) | cytoplasm | 3.1.3.-, 3.1.3.36 | INP51 [YIL002C] or INP52 [YNL106C] or INP53 [YOR109W] | 22345606
r_3154: PI 4-P phosphatase (1-18:0, 2-16:1), cytoplasm | H2O + 1-phosphatidyl-1D-myo-inositol 4-phosphate (1-18:0, 2-16:1) => 2 H+ + phosphate + 1-phosphatidyl-1D-myo-inositol (1-18:0, 2-16:1) | cytoplasm | 3.1.3.-, 3.1.3.36 | INP52 [YNL106C] or INP53 [YOR109W] | 22345606
r_3203: PI 4,5-P2 phosphatase (1-18:1, 2-16:1), cytoplasm | H2O + 1-phosphatidyl-1D-myo-inositol 4,5-bisphosphate (1-18:1, 2-16:1) => 2 H+ + phosphate + 1-phosphatidyl-1D-myo-inositol 4-phosphate (1-18:1, 2-16:1) | cytoplasm | 3.1.3.-, 3.1.3.36 | INP51 [YIL002C] or INP52 [YNL106C] or INP53 [YOR109W] | 22345606
r_3155: PI 4-P phosphatase (1-18:1, 2-16:1), cytoplasm | H2O + 1-phosphatidyl-1D-myo-inositol 4-phosphate (1-18:1, 2-16:1) => 2 H+ + phosphate + 1-phosphatidyl-1D-myo-inositol (1-18:1, 2-16:1) | cytoplasm | 3.1.3.-, 3.1.3.36 | INP52 [YNL106C] or INP53 [YOR109W] | 22345606
r_3204: PI 4,5-P2 phosphatase (1-16:0, 2-18:1), cytoplasm | H2O + 1-phosphatidyl-1D-myo-inositol 4,5-bisphosphate (1-16:0, 2-18:1) => 2 H+ + phosphate + 1-phosphatidyl-1D-myo-inositol 4-phosphate (1-16:0, 2-18:1) | cytoplasm | 3.1.3.-, 3.1.3.36 | INP51 [YIL002C] or INP52 [YNL106C] or INP53 [YOR109W] | 22345606
r_3156: PI 4-P phosphatase (1-16:0, 2-18:1), cytoplasm | H2O + 1-phosphatidyl-1D-myo-inositol 4-phosphate (1-16:0, 2-18:1) => 2 H+ + phosphate + 1-phosphatidyl-1D-myo-inositol (1-16:0, 2-18:1) | cytoplasm | 3.1.3.-, 3.1.3.36 | INP52 [YNL106C] or INP53 [YOR109W] | 22345606
r_3205: PI 4,5-P2 phosphatase (1-16:1, 2-18:1), cytoplasm | H2O + 1-phosphatidyl-1D-myo-inositol 4,5-bisphosphate (1-16:1, 2-18:1) => 2 H+ + phosphate + 1-phosphatidyl-1D-myo-inositol 4-phosphate (1-16:1, 2-18:1) | cytoplasm | 3.1.3.-, 3.1.3.36 | INP51 [YIL002C] or INP52 [YNL106C] or INP53 [YOR109W] | 22345606
r_3157: PI 4-P phosphatase (1-16:1, 2-18:1), cytoplasm | H2O + 1-phosphatidyl-1D-myo-inositol 4-phosphate (1-16:1, 2-18:1) => 2 H+ + phosphate + 1-phosphatidyl-1D-myo-inositol (1-16:1, 2-18:1) | cytoplasm | 3.1.3.-, 3.1.3.36 | INP52 [YNL106C] or INP53 [YOR109W] | 22345606
r_3206: PI 4,5-P2 phosphatase (1-18:0, 2-18:1), cytoplasm | H2O + 1-phosphatidyl-1D-myo-inositol 4,5-bisphosphate (1-18:0, 2-18:1) => 2 H+ + phosphate + 1-phosphatidyl-1D-myo-inositol 4-phosphate (1-18:0, 2-18:1) | cytoplasm | 3.1.3.-, 3.1.3.36 | INP51 [YIL002C] or INP52 [YNL106C] or INP53 [YOR109W] | 22345606
r_3158: PI 4-P phosphatase (1-18:0, 2-18:1), cytoplasm | H2O + 1-phosphatidyl-1D-myo-inositol 4-phosphate (1-18:0, 2-18:1) => 2 H+ + phosphate + 1-phosphatidyl-1D-myo-inositol (1-18:0, 2-18:1) | cytoplasm | 3.1.3.-, 3.1.3.36 | INP52 [YNL106C] or INP53 [YOR109W] | 22345606
r_3207: PI 4,5-P2 phosphatase (1-18:1, 2-18:1), cytoplasm | H2O + 1-phosphatidyl-1D-myo-inositol 4,5-bisphosphate (1-18:1, 2-18:1) => 2 H+ + phosphate + 1-phosphatidyl-1D-myo-inositol 4-phosphate (1-18:1, 2-18:1) | cytoplasm | 3.1.3.-, 3.1.3.36 | INP51 [YIL002C] or INP52 [YNL106C] or INP53 [YOR109W] | 22345606
r_3159: PI 4-P phosphatase (1-18:1, 2-18:1), cytoplasm | H2O + 1-phosphatidyl-1D-myo-inositol 4-phosphate (1-18:1, 2-18:1) => 2 H+ + phosphate + 1-phosphatidyl-1D-myo-inositol (1-18:1, 2-18:1) | cytoplasm | 3.1.3.-, 3.1.3.36 | INP52 [YNL106C] or INP53 [YOR109W] | 22345606
r_2868: PI 4-P 5-kinase (1-16:0, 2-16:1), cell envelope | H+ + ATP + 1-phosphatidyl-1D-myo-inositol 4-phosphate (1-16:0, 2-16:1) => ADP + 1-phosphatidyl-1D-myo-inositol 4,5-bisphosphate (1-16:0, 2-16:1) | cell envelope | 2.7.1.68 | MSS4 [YDR208W] | 22345606
r_3192: PI 4,5-P2 phosphatase (1-16:0, 2-16:1), cell envelope | 1-phosphatidyl-1D-myo-inositol 4,5-bisphosphate (1-16:0, 2-16:1) + H2O => 2 H+ + 1-phosphatidyl-1D-myo-inositol 4-phosphate (1-16:0, 2-16:1) + phosphate | cell envelope | 3.1.3.-, 3.1.3.36 | INP51 [YIL002C] or INP52 [YNL106C] or INP53 [YOR109W] | 22345606
r_3144: PI 4-P phosphatase (1-16:0, 2-16:1), cell envelope | 1-phosphatidyl-1D-myo-inositol 4-phosphate (1-16:0, 2-16:1) + H2O => 2 H+ + 1-phosphatidyl-1D-myo-inositol (1-16:0, 2-16:1) + phosphate | cell envelope | 3.1.3.-, 3.1.3.36 | INP52 [YNL106C] or INP53 [YOR109W] | 22345606
r_2869: PI 4-P 5-kinase (1-16:1, 2-16:1), cell envelope | H+ + ATP + 1-phosphatidyl-1D-myo-inositol 4-phosphate (1-16:1, 2-16:1) => ADP + 1-phosphatidyl-1D-myo-inositol 4,5-bisphosphate (1-16:1, 2-16:1) | cell envelope | 2.7.1.68 | MSS4 [YDR208W] | 22345606
r_3193: PI 4,5-P2 phosphatase (1-16:1, 2-16:1), cell envelope | 1-phosphatidyl-1D-myo-inositol 4,5-bisphosphate (1-16:1, 2-16:1) + H2O => 2 H+ + 1-phosphatidyl-1D-myo-inositol 4-phosphate (1-16:1, 2-16:1) + phosphate | cell envelope | 3.1.3.-, 3.1.3.36 | INP51 [YIL002C] or INP52 [YNL106C] or INP53 [YOR109W] | 22345606
r_3145: PI 4-P phosphatase (1-16:1, 2-16:1), cell envelope | 1-phosphatidyl-1D-myo-inositol 4-phosphate (1-16:1, 2-16:1) + H2O => 2 H+ + 1-phosphatidyl-1D-myo-inositol (1-16:1, 2-16:1) + phosphate | cell envelope | 3.1.3.-, 3.1.3.36 | INP52 [YNL106C] or INP53 [YOR109W] | 22345606
r_2870: PI 4-P 5-kinase (1-18:0, 2-16:1), cell envelope | H+ + ATP + 1-phosphatidyl-1D-myo-inositol 4-phosphate (1-18:0, 2-16:1) => ADP + 1-phosphatidyl-1D-myo-inositol 4,5-bisphosphate (1-18:0, 2-16:1) | cell envelope | 2.7.1.68 | MSS4 [YDR208W] | 22345606
r_3194: PI 4,5-P2 phosphatase (1-18:0, 2-16:1), cell envelope | 1-phosphatidyl-1D-myo-inositol 4,5-bisphosphate (1-18:0, 2-16:1) + H2O => 2 H+ + 1-phosphatidyl-1D-myo-inositol 4-phosphate (1-18:0, 2-16:1) + phosphate | cell envelope | 3.1.3.-, 3.1.3.36 | INP51 [YIL002C] or INP52 [YNL106C] or INP53 [YOR109W] | 22345606
r_3146: PI 4-P phosphatase (1-18:0, 2-16:1), cell envelope | 1-phosphatidyl-1D-myo-inositol 4-phosphate (1-18:0, 2-16:1) + H2O => 2 H+ + 1-phosphatidyl-1D-myo-inositol (1-18:0, 2-16:1) + phosphate | cell envelope | 3.1.3.-, 3.1.3.36 | INP52 [YNL106C] or INP53 [YOR109W] | 22345606
r_2871: PI 4-P 5-kinase (1-18:1, 2-16:1), cell envelope | H+ + ATP + 1-phosphatidyl-1D-myo-inositol 4-phosphate (1-18:1, 2-16:1) => ADP + 1-phosphatidyl-1D-myo-inositol 4,5-bisphosphate (1-18:1, 2-16:1) | cell envelope | 2.7.1.68 | MSS4 [YDR208W] | 22345606
r_3195: PI 4,5-P2 phosphatase (1-18:1, 2-16:1), cell envelope | 1-phosphatidyl-1D-myo-inositol 4,5-bisphosphate (1-18:1, 2-16:1) + H2O => 2 H+ + 1-phosphatidyl-1D-myo-inositol 4-phosphate (1-18:1, 2-16:1) + phosphate | cell envelope | 3.1.3.-, 3.1.3.36 | INP51 [YIL002C] or INP52 [YNL106C] or INP53 [YOR109W] | 22345606
r_3147: PI 4-P phosphatase (1-18:1, 2-16:1), cell envelope | 1-phosphatidyl-1D-myo-inositol 4-phosphate (1-18:1, 2-16:1) + H2O => 2 H+ + 1-phosphatidyl-1D-myo-inositol (1-18:1, 2-16:1) + phosphate | cell envelope | 3.1.3.-, 3.1.3.36 | INP52 [YNL106C] or INP53 [YOR109W] | 22345606
r_2872: PI 4-P 5-kinase (1-16:0, 2-18:1), cell envelope | H+ + ATP + 1-phosphatidyl-1D-myo-inositol 4-phosphate (1-16:0, 2-18:1) => ADP + 1-phosphatidyl-1D-myo-inositol 4,5-bisphosphate (1-16:0, 2-18:1) | cell envelope | 2.7.1.68 | MSS4 [YDR208W] | 22345606
r_3196: PI 4,5-P2 phosphatase (1-16:0, 2-18:1), cell envelope | 1-phosphatidyl-1D-myo-inositol 4,5-bisphosphate (1-16:0, 2-18:1) + H2O => 2 H+ + 1-phosphatidyl-1D-myo-inositol 4-phosphate (1-16:0, 2-18:1) + phosphate | cell envelope | 3.1.3.-, 3.1.3.36 | INP51 [YIL002C] or INP52 [YNL106C] or INP53 [YOR109W] | 22345606
r_3148: PI 4-P phosphatase (1-16:0, 2-18:1), cell envelope | 1-phosphatidyl-1D-myo-inositol 4-phosphate (1-16:0, 2-18:1) + H2O => 2 H+ + 1-phosphatidyl-1D-myo-inositol (1-16:0, 2-18:1) + phosphate | cell envelope | 3.1.3.-, 3.1.3.36 | INP52 [YNL106C] or INP53 [YOR109W] | 22345606
r_2873: PI 4-P 5-kinase (1-16:1, 2-18:1), cell envelope | H+ + ATP + 1-phosphatidyl-1D-myo-inositol 4-phosphate (1-16:1, 2-18:1) => ADP + 1-phosphatidyl-1D-myo-inositol 4,5-bisphosphate (1-16:1, 2-18:1) | cell envelope | 2.7.1.68 | MSS4 [YDR208W] | 22345606
r_3197: PI 4,5-P2 phosphatase (1-16:1, 2-18:1), cell envelope | 1-phosphatidyl-1D-myo-inositol 4,5-bisphosphate (1-16:1, 2-18:1) + H2O => 2 H+ + 1-phosphatidyl-1D-myo-inositol 4-phosphate (1-16:1, 2-18:1) + phosphate | cell envelope | 3.1.3.-, 3.1.3.36 | INP51 [YIL002C] or INP52 [YNL106C] or INP53 [YOR109W] | 22345606
r_3149: PI 4-P phosphatase (1-16:1, 2-18:1), cell envelope | 1-phosphatidyl-1D-myo-inositol 4-phosphate (1-16:1, 2-18:1) + H2O => 2 H+ + 1-phosphatidyl-1D-myo-inositol (1-16:1, 2-18:1) + phosphate | cell envelope | 3.1.3.-, 3.1.3.36 | INP52 [YNL106C] or INP53 [YOR109W] | 22345606
r_2874: PI 4-P 5-kinase (1-18:0, 2-18:1), cell envelope | H+ + ATP + 1-phosphatidyl-1D-myo-inositol 4-phosphate (1-18:0, 2-18:1) => ADP + 1-phosphatidyl-1D-myo-inositol 4,5-bisphosphate (1-18:0, 2-18:1) | cell envelope | 2.7.1.68 | MSS4 [YDR208W] | 22345606
r_3198: PI 4,5-P2 phosphatase (1-18:0, 2-18:1), cell envelope | 1-phosphatidyl-1D-myo-inositol 4,5-bisphosphate (1-18:0, 2-18:1) + H2O => 2 H+ + 1-phosphatidyl-1D-myo-inositol 4-phosphate (1-18:0, 2-18:1) + phosphate | cell envelope | 3.1.3.-, 3.1.3.36 | INP51 [YIL002C] or INP52 [YNL106C] or INP53 [YOR109W] | 22345606
r_3150: PI 4-P phosphatase (1-18:0, 2-18:1), cell envelope | 1-phosphatidyl-1D-myo-inositol 4-phosphate (1-18:0, 2-18:1) + H2O => 2 H+ + 1-phosphatidyl-1D-myo-inositol (1-18:0, 2-18:1) + phosphate | cell envelope | 3.1.3.-, 3.1.3.36 | INP52 [YNL106C] or INP53 [YOR109W] | 22345606
r_2875: PI 4-P 5-kinase (1-18:1, 2-18:1), cell envelope | H+ + ATP + 1-phosphatidyl-1D-myo-inositol 4-phosphate (1-18:1, 2-18:1) => ADP + 1-phosphatidyl-1D-myo-inositol 4,5-bisphosphate (1-18:1, 2-18:1) | cell envelope | 2.7.1.68 | MSS4 [YDR208W] | 22345606
r_3199: PI 4,5-P2 phosphatase (1-18:1, 2-18:1), cell envelope | 1-phosphatidyl-1D-myo-inositol 4,5-bisphosphate (1-18:1, 2-18:1) + H2O => 2 H+ + 1-phosphatidyl-1D-myo-inositol 4-phosphate (1-18:1, 2-18:1) + phosphate | cell envelope | 3.1.3.-, 3.1.3.36 | INP51 [YIL002C] or INP52 [YNL106C] or INP53 [YOR109W] | 22345606
r_3151: PI 4-P phosphatase (1-18:1, 2-18:1), cell envelope | 1-phosphatidyl-1D-myo-inositol 4-phosphate (1-18:1, 2-18:1) + H2O => 2 H+ + 1-phosphatidyl-1D-myo-inositol (1-18:1, 2-18:1) + phosphate | cell envelope | 3.1.3.-, 3.1.3.36 | INP52 [YNL106C] or INP53 [YOR109W] | 22345606